Halomonas_elongata_ModelV4 (EnuhBlaise/Halomonas-elongata-Genome-Scale-Model): Glycine and Serine Metabolism
Organism: Halomonas elongata
10 reactions and 17 genes.
The model file names no subsystems; reactions are grouped by the subsystem or pathway that their identifiers have in BiGG, VMH, KEGG or MetaCyc, so a group may be only a fragment of its pathway.

- L-Alanine + Glyoxylate <=> Glycine + Pyruvate in the cytosol. Alanine glyoxylate aminotransferase  irreversible (EC 2.6.1.44), encoded by fig_6666666_879901_peg_2223.
- L-Serine + 5,6,7,8-Tetrahydrofolate <=> Glycine + H2O + 5,10-Methylenetetrahydrofolate in the cytosol. Glycine hydroxymethyltransferase, reversible (EC 2.1.2.1), encoded by fig_6666666_879901_peg_2740.
- Acetyl-CoA + Glycine <=> L-2-Amino-3-oxobutanoate + CoA in the cytosol. Glycine C-acetyltransferase (EC 2.3.1.37), encoded by fig_6666666_879901_peg_3816.
- ATP + (R)-Glycerate => D-Glycerate 2-phosphate + ADP + H+ in the cytosol. Glycerate kinase (EC 2.7.1.31), encoded by fig_6666666_879901_peg_1163.
- 3-Phospho-D-glycerate + NAD+ => 3-Phosphohydroxypyruvate + H+ + NADH in the cytosol. Phosphoglycerate dehydrogenase (EC 1.1.1.95), encoded by fig_6666666_879901_peg_2980.
- 3-Phosphohydroxypyruvate + L-Glutamate => 2-Oxoglutarate + O-Phospho-L-serine in the cytosol. Phosphoserine transaminase (EC 2.6.1.52), encoded by fig_6666666_879901_peg_2223 or fig_6666666_879901_peg_2908.
- H2O + O-Phospho-L-serine => Phosphate + L-Serine in the cytosol. Phosphoserine phosphatase (L-serine) (EC 3.1.3.3), encoded by fig_6666666_879901_peg_1583 or fig_6666666_879901_peg_1612 or fig_6666666_879901_peg_2964.
- L-Serine => Ammonium + Pyruvate in the cytosol. L-serine deaminase (EC 4.3.1.19), encoded by fig_6666666_879901_peg_2098 or fig_6666666_879901_peg_2667 or fig_6666666_879901_peg_421.
- H2O + O2 + Sarcosine => Formaldehyde + Glycine + Hydrogen peroxide in the cytosol. Sarcosine oxidase (EC 1.5.3.1), encoded by fig_6666666_879901_peg_447 and fig_6666666_879901_peg_448 and fig_6666666_879901_peg_449 and fig_6666666_879901_peg_450.
- NAD+ + L-Threonine => L-2-Amino-3-oxobutanoate + H+ + NADH in the cytosol. L-threonine dehydrogenase (EC 1.1.1.103), encoded by fig_6666666_879901_peg_3980.

Genes: fig_6666666_879901_peg_2223, fig_6666666_879901_peg_2740, fig_6666666_879901_peg_3816, fig_6666666_879901_peg_1163, fig_6666666_879901_peg_2980, fig_6666666_879901_peg_2908, fig_6666666_879901_peg_1583, fig_6666666_879901_peg_1612, fig_6666666_879901_peg_2964, fig_6666666_879901_peg_447, fig_6666666_879901_peg_448, fig_6666666_879901_peg_449, fig_6666666_879901_peg_450, fig_6666666_879901_peg_2098, fig_6666666_879901_peg_2667, fig_6666666_879901_peg_421, fig_6666666_879901_peg_3980